One subsystem of M13_S155.asm1 (Gibbons-Lab/2023_cdiff_venturelli), a genome-scale metabolic model of an organism or community that the file does not name: 3 reactions and 2 genes.
The model file names no subsystems; reactions are grouped by the subsystem or pathway that their identifiers have in BiGG, VMH, KEGG or MetaCyc, so a group may be only a fragment of its pathway.

reaction | equation | compartment | EC | gene rule | PMID
Pyruvate carboxylase | ATP + Bicarbonate + Pyruvate → ADP + H+ + Oxaloacetate + Phosphate | cytosol | 6.4.1.1 | M13_S155_k141_16_3 | -
Pyruvate dehydrogenase (dihydrolipoamide dehydrogenase) reversible | Dihydrolipoamide + NAD+ → H+ + Lipoamide + NADH | cytosol | 1.8.1.4 | M13_S155_k141_43_108 | -
Oxoglutarate dehydrogenase (lipoamide) | 2-Oxoglutarate + H+ + Lipoamide ⇌ CO2 + S Succinyldihydrolipoamide | cytosol | 1.2.4.2 | - | -

Genes: M13_S155_k141_16_3, M13_S155_k141_43_108

Subsystem: TCA cycle